ModelinRefCondition_mgdg160_c (bgoli/cbmpy-dev): Glycolysis / Gluconeogenesis
Organism: an organism or community that the file does not name
22 reactions.
The model file names no subsystems; reactions are grouped by the subsystem or pathway that their identifiers have in BiGG, VMH, KEGG or MetaCyc, so a group may be only a fragment of its pathway.

reaction | equation | compartment | EC | gene rule | PMID
Glucokinase | ATP + D-Glucose -> ADP + H+ + D-Glucose 6-phosphate | cytosol | - | - | -
enolase | D-Glycerate 2-phosphate <-> H2O + Phosphoenolpyruvate | cytosol | 4.2.1.11 | - | -
pyruvate kinase | ADP + H+ + Phosphoenolpyruvate -> ATP + Pyruvate | cytosol | 2.7.1.40 | - | -
pyruvate dehydrogenase | Nicotinamide adenine dinucleotide + Coenzyme A + Pyruvate -> Nicotinamide adenine dinucleotide - reduced + CO2 + Acetyl-CoA | cytosol | 1.2.1, 1.2.1.51, 1.2.4.1 | - | -
phosphoenolpyruvate synthase | ATP + H2O + Pyruvate -> 2 H+ + Phosphate + AMP + Phosphoenolpyruvate | cytosol | 2.7.9.2 | - | -
Pyruvate-ferredoxin oxidoreductase | Coenzyme A + Pyruvate + 2 Oxidized ferredoxin -> H+ + CO2 + Acetyl-CoA + 2 Reduced ferredoxin | cytosol | 1.2.7.1, 1.2.7.11 | - | -
phosphoglycerate mutase | D-Glycerate 2-phosphate <-> 3-Phospho-D-glycerate | cytosol | 5.4.2.1, 5.4.2.11, 5.4.2.12 | - | -
phosphoglycerate kinase | ATP + 3-Phospho-D-glycerate <-> ADP + 3-Phospho-D-glyceroyl phosphate | cytosol | 2.7.2.3 | - | -
glyceraldehyde-3-phosphate dehydrogenase (NAD(P)+) (phosphorylating) | H+ + Nicotinamide adenine dinucleotide phosphate - reduced + 3-Phospho-D-glyceroyl phosphate -> Nicotinamide adenine dinucleotide phosphate + Phosphate + Glyceraldehyde 3-phosphate | cytosol | 1.2.1.13, 1.2.1.59 | - | -
triose-phosphate isomerase | Dihydroxyacetone phosphate <-> Glyceraldehyde 3-phosphate | cytosol | 5.3.1.1 | - | -
fructose-bisphosphate aldolase | D-Fructose 1,6-bisphosphate <-> Glyceraldehyde 3-phosphate + Dihydroxyacetone phosphate | cytosol | 4.1.2.13 | - | -
Diphosphoglyceromutase | 3-Phospho-D-glyceroyl phosphate <-> H+ + 2,3-Disphospho-D-glycerate | cytosol | 5.4.2.4 | - | -
hexokinase (D-glucose_ATP) | ATP + D-Glucose -> ADP + D-Glucose 6-phosphate + H+ | cytosol | 2.7.1.1, 2.7.1.2 | - | -
Glucose-6-phosphate isomerase | D-Glucose 6-phosphate <-> D-Fructose 6-phosphate | cytosol | 5.3.1.9 | - | -
Phosphofructokinase | ATP + D-Fructose 6-phosphate -> ADP + H+ + D-Fructose 1,6-bisphosphate | cytosol | 2.7.1.11 | - | -
fructose-bisphosphatase | H2O + D-Fructose 1,6-bisphosphate -> Phosphate + D-Fructose 6-phosphate | cytosol | 3.1.3.11 | - | -
alcohol dehydrogenase (ethanol, NADP) | Nicotinamide adenine dinucleotide phosphate + Ethanol <-> H+ + Nicotinamide adenine dinucleotide phosphate - reduced + Acetaldehyde | cytosol | 1.1.1.1, 1.1.1.184, 1.1.1.2 | - | -
glycogen phosphorylase | Phosphate + Glycogen -> D-Glucose 1-phosphate | cytosol | - | - | -
glucose-1-phosphate adenylyltransferase | ATP + H+ + D-Glucose 1-phosphate -> Diphosphate + ADPglucose | cytosol | 2.7.7.27 | - | -
glycogen synthase (ADPGlc) | ADPglucose -> ADP + H+ + Glycogen | cytosol | 2.4.1.21 | - | -
1,4-alpha-glucan branching enzyme (glycogen -> bglycogen) | Glycogen -> branching glycogen | cytosol | 2.4.1.18 | - | -
glycogen phosphorylase | Phosphate + branching glycogen -> D-Glucose 1-phosphate | cytosol | 2.4.1.1 | - | -